Pentose phosphate pathway in Lactococcus garvieae (strain Lg2)
Subsystem of Path2Models BMID000000142450, a genome-scale metabolic model of Lactococcus garvieae (strain Lg2). It holds 21 reactions and 20 genes.
The model assigns no subsystems; reactions are grouped by the KEGG pathway of their KEGG reaction, so a group may be only a fragment of its pathway. Arrows are two-way because the pipeline did not curate directions.

- D-fructofuranose 1,6-bisphosphate(4-) ⇌ D-glyceraldehyde 3-phosphate + glycerone phosphate in the intracellular. D-fructose-1,6-bisphosphate D-glyceraldehyde-3-phosphate-lyase (glycerone-phosphate-forming) (EC 4.1.2.13), encoded by LCGL_1483 or LCGL_1673. KEGG R01068, R01070.
- pyruvate + D-glyceraldehyde 3-phosphate ⇌ 2-dehydro-3-deoxy-6-phosphonato-D-gluconate(3-) in the intracellular. 2-dehydro-3-deoxy-D-gluconate-6-phosphate D-glyceraldehyde-3-phosphate-lyase (EC 4.1.2.-, 4.1.2.14), encoded by LCGL_0629. KEGG R05605.
- D-glyceraldehyde 3-phosphate + acetaldehyde ⇌ 2-deoxy-D-ribofuranose 5-phosphate(2-) in the intracellular. 2-deoxy-D-ribose-5-phosphate acetaldehyde-lyase (D-glyceraldehyde-3-phosphate-forming) (EC 4.1.2.4), encoded by LCGL_1178. KEGG R01066.
- H(+) + 2-deoxy-D-ribofuranose 5-phosphate(2-) + ADP ⇌ ATP + Deoxyribose in the intracellular. R02750 (EC 2.7.1.15), encoded by LCGL_0967. KEGG R02750.
- 2-deoxy-alpha-D-ribose 1-phosphate(2-) ⇌ 2-deoxy-D-ribofuranose 5-phosphate(2-) in the intracellular. 2-deoxy-D-ribose 1-phosphate 1,5-phosphomutase (EC 5.4.2.7), encoded by LCGL_0737. KEGG R02749.
- sedoheptulose 7-phosphate(2-) + D-glyceraldehyde 3-phosphate ⇌ D-xylulose 5-phosphate(2-) + D-ribose 5-phosphate in the intracellular. Sedoheptulose-7-phosphate:D-glyceraldehyde-3-phosphate glycolaldehyde transferase (EC 2.2.1.1), encoded by LCGL_0662. KEGG R01641.
- H(+) + AMP + 5-phosphoribosyl diphosphate ⇌ ATP + D-ribose 5-phosphate in the intracellular. ATP:D-ribose-5-phosphate diphosphotransferase (EC 2.7.6.1), encoded by LCGL_0709 or LCGL_1624. KEGG R01049.
- alpha-D-ribose 1-phosphate(2-) ⇌ D-ribose 5-phosphate in the intracellular. D-Ribose 1,5-phosphomutase (EC 5.4.2.2, 5.4.2.7), encoded by LCGL_0737 or LCGL_1596. KEGG R01057.
- H(+) + ADP + D-ribose 5-phosphate ⇌ ATP + beta-D-ribose in the intracellular. ATP:D-ribose 5-phosphotransferase (EC 2.7.1.15), encoded by LCGL_0967. KEGG R01051.
- D-ribulose 5-phosphate(2-) ⇌ D-ribose 5-phosphate in the intracellular. D-ribose-5-phosphate aldose-ketose-isomerase (EC 5.3.1.20, 5.3.1.6), encoded by LCGL_1934. KEGG R01056.
- D-xylulose 5-phosphate(2-) ⇌ D-ribulose 5-phosphate(2-) in the intracellular. D-Ribulose-5-phosphate 3-epimerase (EC 5.1.3.1), encoded by LCGL_1685. KEGG R01529.
- CO(2) + D-ribulose 5-phosphate(2-) + NADPH ⇌ 6-phosphonatooxy-D-gluconate + NADP(+) in the intracellular. 6-phospho-D-gluconate:NADP+ 2-oxidoreductase (decarboxylating) (EC 1.1.1.-, 1.1.1.44), encoded by LCGL_1278 or LCGL_1534. KEGG R01528.
- H2O + 6-O-phosphono-D-glucono-1,5-lactone ⇌ H(+) + 6-phosphonatooxy-D-gluconate in the intracellular. 6-Phospho-D-glucono-1,5-lactone lactonohydrolase (EC 3.1.1.31), encoded by LCGL_1882. KEGG R02035.
- H(+) + 6-phosphonatooxy-D-gluconate + ADP ⇌ ATP + D-gluconate in the intracellular. ATP:D-Gluconate 6-phosphotransferase (EC 2.7.1.12), encoded by LCGL_1277. KEGG R01737.
- H(+) + 6-O-phosphono-D-glucono-1,5-lactone + NADPH ⇌ NADP(+) + beta-D-glucose 6-phosphate(2-) in the intracellular. D-glucose-6-phosphate:NADP+ 1-oxidoreductase (EC 1.1.1.49), encoded by LCGL_1926. KEGG R00835, R02736.
- alpha-D-glucose 6-phosphate(2-) ⇌ beta-D-glucose 6-phosphate(2-) in the intracellular. alpha-D-Glucose 6-phosphate ketol-isomerase (EC 5.1.3.15, 5.3.1.9), encoded by LCGL_1887. KEGG R02739.
- D-xylulose 5-phosphate(2-) + D-erythrose 4-phosphate(2-) ⇌ D-glyceraldehyde 3-phosphate + beta-D-fructofuranose 6-phosphate(2-) in the intracellular. D-Fructose 6-phosphate:D-glyceraldehyde-3-phosphate glycolaldehyde transferase (EC 2.2.1.1), encoded by LCGL_0662. KEGG R01067, R01830.
- H(+) + D-fructofuranose 1,6-bisphosphate(4-) + ADP ⇌ ATP + beta-D-fructofuranose 6-phosphate(2-) in the intracellular. ATP:D-fructose-6-phosphate 1-phosphotransferase (EC 2.7.1.11), encoded by LCGL_1337 or LCGL_1494. KEGG R00756, R04779.
- H2O + D-fructofuranose 1,6-bisphosphate(4-) ⇌ beta-D-fructofuranose 6-phosphate(2-) + phosphate in the intracellular. D-Fructose-1,6-bisphosphate 1-phosphohydrolase (EC 3.1.3.11), encoded by LCGL_1494 or LCGL_1337. KEGG R00762, R04780.
- beta-D-fructofuranose 6-phosphate(2-) ⇌ alpha-D-glucose 6-phosphate(2-) in the intracellular. alpha-D-Glucose 6-phosphate ketol-isomerase (EC 5.3.1.9), encoded by LCGL_1887. KEGG R02740.
- H(+) + AMP + D-fructofuranose 1,6-bisphosphate(4-) ⇌ ADP + beta-D-fructofuranose 6-phosphate(2-) in the intracellular. ADP:D-fructose-6-phosphate 1-phosphotransferase (EC 2.7.1.146), encoded by LCGL_1337 or LCGL_1494. KEGG R05805, R09084.